Leptolyngbya_sp.O-77 (paromita98/RECONSTRUCTION-OF-GENOME-SCALE-METABOLIC-MODEL): ethanol degradation I
Organism: an organism or community that the file does not name
19 reactions and 3 genes.

1. Ethanol:NAD+ oxidoreductase, EC 1.1.1.1
   NAD + Ethanol <-> H+ + NADH + Acetaldehyde  (cytosol)
   Genes: NZ_AP017367_1_4647411_4644808
   KEGG R00754; MetaNetX MNXR95725

2. acetaldehyde:NAD+ oxidoreductase (CoA-acetylating), EC 1.2.1.10
   NAD + CoA + Acetaldehyde <-> H+ + NADH + Acetyl-CoA  (cytosol)
   Genes: NZ_AP017367_1_4647429_4644823
   KEGG R00228; MetaNetX MNXR95210

3. Glycerol:NAD+ oxidoreductase, EC 1.1.1.1
   NAD + Glycerol <-> H+ + NADH + D-Glyceraldehyde  (cytosol)
   Genes: NZ_AP017367_1_4647411_4644808
   KEGG R01036; MetaNetX MNXR95709

4. butanal:NAD+ oxidoreductase (CoA-acylating), EC 1.2.1.57
   NAD + CoA + Butanal <-> H+ + NADH + Butyryl-CoA  (cytosol)
   Genes: NZ_AP017367_1_4647429_4644829
   KEGG R01172; MetaNetX MNXR96320

5. Retinol:NAD+ oxidoreductase, EC 1.1.1.1
   NAD + Retinol <-> H+ + NADH + Retinal  (cytosol)
   Genes: NZ_AP017367_1_4647411_4644808
   KEGG R02124; MetaNetX MNXR103439

6. Propane-1,3-diol:NAD+ 1-oxidoreductase, EC 1.1.1.1
   H+ + NADH + Propanal <-> NAD + Optal  (cytosol)
   Genes: NZ_AP017367_1_4647411_4644808
   KEGG R02377; MetaNetX MNXR95727

7. Phenylethylalcohol:NAD+ oxidoreductase, EC 1.1.1.1
   NAD + 2-phenylethanol <-> H+ + NADH + alpha-Tolualdehyde  (cytosol)
   Genes: NZ_AP017367_1_4647411_4644808
   KEGG R02611; MetaNetX MNXR95722

8. 4-Hydroxyphenylethanol:NAD+ oxidoreductase, EC 1.1.1.1
   NAD + Tyrosol <-> H+ + NADH + 4-Hydroxyphenylacetaldehyde  (cytosol)
   Genes: NZ_AP017367_1_4647411_4644808
   KEGG R04304; MetaNetX MNXR108795

9. rxn03282, EC 1.1.1.1
   NAD + 5beta-Cholestane-3alpha,7alpha,26-triol <-> H+ + NADH + 3alpha,7alpha-Dihydroxy-5beta-cholestan-26-al  (cytosol)
   Genes: NZ_AP017367_1_4647411_4644808
   KEGG R04805; MetaNetX MNXR109129

10. 3,4-Dihydroxyphenylethyleneglycol:NAD+ oxidoreductase, EC 1.1.1.1
   NAD + 3,4-Dihydroxyphenylethyleneglycol <-> H+ + NADH + 3,4-Dihydroxymandelaldehyde  (cytosol)
   Genes: NZ_AP017367_1_4647411_4644808
   KEGG R04880; MetaNetX MNXR94833

11. 3-Methylbutanol:NAD(P) oxidoreductase, EC 1.1.1.1
   NAD + Isoamyl alcohol <-> H+ + NADH + 3-Methylbutanal  (cytosol)
   Genes: NZ_AP017367_1_4647411_4644808
   MetaNetX MNXR95720

12. 1-hydroxymethylnaphthalene:NAD+ oxidoreductase, EC 1.1.1.1
   NAD + 1-Naphthalenemethanol <-> H+ + NADH + 1-Naphthaldehyde  (cytosol)
   Genes: NZ_AP017367_1_4647411_4644808
   KEGG R06917; MetaNetX MNXR110642

13. (2-naphthyl)methanol:NAD+ oxidoreductase, EC 1.1.1.1
   NAD + (2-Naphthyl)methanol <-> H+ + NADH + 2-Naphthaldehyde  (cytosol)
   Genes: NZ_AP017367_1_4647411_4644808
   KEGG R06927; MetaNetX MNXR110652

14. Trichloroethanol:NAD+ oxidoreductase, EC 1.1.1.1
   H+ + NADH + Chloral hydrate -> H2O + NAD + Trichloroethanol  (cytosol)
   Genes: NZ_AP017367_1_4647411_4644808
   KEGG R07105; MetaNetX MNXR110813

15. alcophosphamide:NAD+ oxidoreductase, EC 1.1.1.1
   H+ + NADH + Aldophosphamide <-> NAD + Alcophosphamide  (cytosol)
   Genes: NZ_AP017367_1_4647411_4644808
   KEGG R08281; MetaNetX MNXR111836

16. 2-phenyl-1,3-propanediol monocarbamate:NAD+ oxidoreductase, EC 1.1.1.1
   NAD + 2-Phenyl-1,3-propanediol monocarbamate <-> H+ + NADH + 3-Carbamoyl-2-phenylpropionaldehyde  (cytosol)
   Genes: NZ_AP017367_1_4647411_4644808
   KEGG R08306; MetaNetX MNXR111858

17. 4-hydroxy-5-phenyltetrahydro-1,3-oxazin-2-one:NAD+ oxidoreductase, EC 1.1.1.1
   NAD + 4-Hydroxy-5-phenyltetrahydro-1,3-oxazin-2-one <-> H+ + NADH + 5-Phenyl-1,3-oxazinane-2,4-dione  (cytosol)
   Genes: NZ_AP017367_1_4647411_4644808
   KEGG R08310; MetaNetX MNXR111862

18. trans-3-Chloro-2-propene-1-ol:NAD+ oxidoreductase, EC 1.1.1.1
   NAD + trans-3-Chloro-2-propene-1-ol <-> H+ + NADH + 3-Chloroallyl aldehyde  (cytosol)
   Genes: NZ_AP017367_1_4647411_4644808
   KEGG R05233; MetaNetX MNXR109409

19. cis-3-Chloro-2-propene-1-ol:NAD+ oxidoreductase, EC 1.1.1.1
   NAD + cis-3-Chloro-2-propene-1-ol <-> H+ + NADH + cis-3-Chloroallyl aldehyde  (cytosol)
   Genes: NZ_AP017367_1_4647411_4644808
   KEGG R05234; MetaNetX MNXR109410

Genes: NZ_AP017367_1_4647429_4644823, NZ_AP017367_1_4647411_4644808, NZ_AP017367_1_4647429_4644829